Thiamine metabolism in Gardnerella vaginalis 409-05
Subsystem of 553190.4 (emmamglass/bacterialvaginosis_interactions), a genome-scale metabolic model of Gardnerella vaginalis 409-05. It holds 7 reactions and 5 genes.
The model file names no subsystems; reactions are grouped by the subsystem or pathway that their identifiers have in BiGG, VMH, KEGG or MetaCyc, so a group may be only a fragment of its pathway.
Gene identifiers with a prefix, such as gva:HMPREF0424_1286, appear to be sequence matches in KEGG and can belong to other species.

1. glycine oxidase, EC 1.4.3.19
   Glycine → Iminoglycine + 2 H+  (cytosol)
   Genes: gva:HMPREF0424_1286

2. Hydroxymethylpyrimidine Kinase (Phosphorylating), EC 2.7.1.49
   Toxopyrimidine + ATP ⇌ ADP + H+ + 4-Amino-5-phosphomethyl-2-methylpyrimidine  (cytosol)
   Genes: gva:HMPREF0424_1159

3. Hydroxymethylpyrimidine Phosphokinase, EC 2.7.4.7
   4-Amino-5-phosphomethyl-2-methylpyrimidine + ATP ⇌ 4-Amino-2-methyl-5-diphosphomethylpyrimidine + ADP  (cytosol)
   Genes: gva:HMPREF0424_1159

4. Hydroxyethylthiazole Kinase, EC 2.7.1.50
   4-Methyl-5--2-hydroxyethyl-thiazole + ATP ⇌ 4-Methyl-5--2-phosphoethyl-thiazole + ADP + H+  (cytosol)
   Genes: gva:HMPREF0424_1158

5. Thiamine Pyrophosphokinase, EC 2.7.6.2
   Thiamin + ATP ⇌ AMP + TPP + H+  (cytosol)
   Genes: gva:HMPREF0424_0473

6. Thiamin Diphosphate Phosphohydrolase, EC 3.6.1.15
   H2O + TPP ⇌ Phosphate + H+ + Thiamine phosphate  (cytosol)
   Genes: psuu:Psuf_007680

7. Rxnqt-4191.D, EC 3.1.3.-, 3.1.3.100, 3.1.3.2
   Thiamine phosphate + H2O → Phosphate + H+ + Thiamin  (cytosol)
   Genes: psuu:Psuf_007680